One subsystem of Microcystis_aeruginosa_PCC_9806_net_KBase_model (jackmeersman/ComputationalBiologyResearch), a genome-scale metabolic model of Microcystis aeruginosa PCC 9806: 10 reactions and 3 genes.
The model file names no subsystems; reactions are grouped by the subsystem or pathway that their identifiers have in BiGG, VMH, KEGG or MetaCyc, so a group may be only a fragment of its pathway.

1. carotenoid beta end group lyase decyclizing, EC 5.5.1.-, 5.5.1.19
   Neurosporene ⇌ beta-Zeacarotene  (cytosol_0)
   Genes: kb|g.24953.CDS.1635

2. carotenoid beta end group lyase decyclizing, EC 5.5.1.19
   beta-Zeacarotene ⇌ 7,8-Dihydro-beta-carotene  (cytosol_0)
   Genes: kb|g.24953.CDS.1635

3. Geranylgeranyl diphosphate geranylgeranyl diphosphate geranylgeranyltransferase, EC 2.5.1.32, 2.5.1.99
   2 Geranylgeranyl diphosphate → PPi + H+ + Prephytoene diphosphate  (cytosol_0)
   Genes: kb|g.24953.CDS.1475

4. prephytoene diphosphate geranylgeranyl diphosphate geranylgeranyltransferase, EC 2.5.1.32
   Prephytoene diphosphate → PPi + H+ + 15-cis-Phytoene  (cytosol_0)
   Genes: kb|g.24953.CDS.1475

5. prephytoene diphosphate geranylgeranyl diphosphate geranylgeranyltransferase, EC 2.5.1.32
   Prephytoene diphosphate → PPi + H+ + Phytoene  (cytosol_0)
   Genes: kb|g.24953.CDS.1475

6. carotenoid beta end group lyase decyclizing, EC 5.5.1.19
   Lycopene ⇌ gamma-Carotene  (cytosol_0)
   Genes: kb|g.24953.CDS.1635

7. carotenoid beta end group lyase decyclizing, EC 5.5.1.19
   gamma-Carotene ⇌ beta-Carotene  (cytosol_0)
   Genes: kb|g.24953.CDS.1635

8. carotenoid beta end group lyase decyclizing, EC 5.5.1.-, 5.5.1.19
   delta-Carotene ⇌ alpha-Carotene  (cytosol_0)
   Genes: kb|g.24953.CDS.1635

9. violaxanthin-neoxanthin isomerase (epoxide-opening), EC 5.3.99.9
   Violaxanthin ⇌ Neoxanthin  (cytosol_0)
   Genes: kb|g.24953.CDS.94

10. violaxanthin neoxanthin isomerase epoxide opening, EC 5.3.99.9
   9'-cis-Neoxanthin ⇌ 9-cis-Violaxanthin  (cytosol_0)
   Genes: kb|g.24953.CDS.94

Subsystem: Carotenoid biosynthesis